# Cardiolipin Biosynthesis CL(14:0/14:1(9Z)/20:0/20:4(5Z,8Z,11Z,14Z)) (SMP0096399, PW097422)

Organism: Drosophila melanogaster
Category: Metabolic

## Summary
Cardiolipin (CL) is an important component of the inner mitochondrial membrane where it constitutes about 20% of the total lipid composition. It is essential for the optimal function of numerous enzymes that are involved in mitochondrial energy metabolism (Wikipedia). Cardiolipin biosynthesis occurs mainly in the mitochondria, but there also exists an alternative synthesis route for CDP-diacylglycerol that takes place in the endoplasmic reticulum. This second route may supplement this pathway. All membrane-localized enzymes are coloured dark green in the image. First, dihydroxyacetone phosphate (or glycerone phosphate) from glycolysis is used by the cytosolic enzyme glycerol-3-phosphate dehydrogenase [NAD(+)] to synthesize sn-glycerol 3-phosphate. Second, the mitochondrial outer membrane enzyme glycerol-3-phosphate acyltransferase esterifies an acyl-group to the sn-1 position of sn-glycerol 3-phosphate to form 1-acyl-sn-glycerol 3-phosphate (lysophosphatidic acid or LPA). Third, the enzyme 1-acyl-sn-glycerol-3-phosphate acyltransferase converts LPA into phosphatidic acid (PA or 1,2-diacyl-sn-glycerol 3-phosphate) by esterifying an acyl-group to the sn-2 position of the glycerol backbone. PA is then transferred to the inner mitochondrial membrane to continue cardiolipin synthesis. Fourth, magnesium-dependent phosphatidate cytidylyltransferase catalyzes the conversion of PA into CDP-diacylglycerol. Fifth, CDP-diacylglycerol--glycerol-3-phosphate 3-phosphatidyltransferase synthesizes phosphatidylglycerophosphate (PGP). Sixth, phosphatidylglycerophosphatase and protein-tyrosine phosphatase dephosphorylates PGP to form phosphatidylglycerol (PG). Last, cardiolipin synthase catalyzes the synthesis of cardiolipin by transferring a phosphatidyl group from a second CDP-diacylglycerol to PG. It requires a divalent metal cation cofactor.

## Proteins
Phosphatidate cytidylyltransferase (CdsA-RA, B6IDT4); BcDNA.GH07066 (mino, Q9Y137); 1-acyl-sn-glycerol-3-phosphate acyltransferase (Agpat1, Q9VYJ4); Glycerol-3-phosphate dehydrogenase [NAD(+)], cytoplasmic (Gpdh, Q9VML0); CDP-diacylglycerol--glycerol-3-phosphate 3-phosphatidyltransferase (PL D, Q9VE36); Phosphatidylglycerophosphatase and protein-tyrosine phosphatase 1 (PTPMT1, Q9VCI6); Probable cardiolipin synthase (CMP-forming) (CLS, Q9VBN4)

## Metabolites
CDP-DG(14:0/14:1(9Z)); CDP-DG(20:0/20:4(5Z,8Z,11Z,14Z)); CL(14:0/14:1(9Z)/20:0/20:4(5Z,8Z,11Z,14Z)); Coenzyme A; Cytidine monophosphate; Cytidine triphosphate; Dihydroxyacetone phosphate; Glycerol 3-phosphate; Hydrogen Ion; LPA(14:0/0:0); Myristoleoyl-CoA; NAD; NADH; PA(14:0/14:1(9Z)); PG(14:0/14:1(9Z)); PGP(14:0/14:1(9Z)); Phosphate; Pyrophosphate; Tetradecanoyl-CoA; Water

## Reactions and transport
1. NADH + Dihydroxyacetone phosphate + Hydrogen Ion => NAD + Glycerol 3-phosphate; enzyme: Glycerol-3-phosphate dehydrogenase [NAD(+)], cytoplasmic (Gpdh)
2. Tetradecanoyl-CoA + Glycerol 3-phosphate => Coenzyme A + LPA(14:0/0:0); enzyme: BcDNA.GH07066 (mino)
3. LPA(14:0/0:0) + Myristoleoyl-CoA => Coenzyme A + PA(14:0/14:1(9Z)); enzyme: 1-acyl-sn-glycerol-3-phosphate acyltransferase (Agpat1)
4. Transport: PA(14:0/14:1(9Z)) [Mitochondrial Outer Membrane] => PA(14:0/14:1(9Z)) [Mitochondrial Inner Membrane]
5. PA(14:0/14:1(9Z)) + Cytidine triphosphate => CDP-DG(14:0/14:1(9Z)) + Pyrophosphate; enzyme: Phosphatidate cytidylyltransferase (CdsA-RA); EC 2.7.7.41
6. CDP-DG(14:0/14:1(9Z)) + Glycerol 3-phosphate => Cytidine monophosphate + PGP(14:0/14:1(9Z)); enzyme: CDP-diacylglycerol--glycerol-3-phosphate 3-phosphatidyltransferase (PL D); EC 2.7.8.5
7. Water + PGP(14:0/14:1(9Z)) => PG(14:0/14:1(9Z)) + Phosphate; enzyme: Phosphatidylglycerophosphatase and protein-tyrosine phosphatase 1 (PTPMT1)
8. PG(14:0/14:1(9Z)) + CDP-DG(20:0/20:4(5Z,8Z,11Z,14Z)) => Cytidine monophosphate + CL(14:0/14:1(9Z)/20:0/20:4(5Z,8Z,11Z,14Z)); enzyme: Probable cardiolipin synthase (CMP-forming) (CLS)

## Linked pathways
Glycolysis via Dihydroxyacetone phosphate